One subsystem of EMBL GEMs Terrisporobacter glycolicus ATCC 14880 DSM 1288, a genome-scale metabolic model of Terrisporobacter glycolicus ATCC 14880 DSM 1288: 7 reactions and 10 genes.
The model file names no subsystems; reactions are grouped by the subsystem or pathway that their identifiers have in BiGG, VMH, KEGG or MetaCyc, so a group may be only a fragment of its pathway.

- L-Alanine + Glyoxylate <-> Glycine + Pyruvate in the cytosol. Alanine glyoxylate aminotransferase  irreversible (EC 2.6.1.44), no gene assigned.
- L-Serine + 5,6,7,8-Tetrahydrofolate <-> Glycine + H2O + 5,10-Methylenetetrahydrofolate in the cytosol. Glycine hydroxymethyltransferase, reversible (EC 2.1.2.1), encoded by WP_018589921.1 or WP_018592425.1.
- 3-Phospho-D-glycerate + NAD+ -> 3-Phosphohydroxypyruvate + H+ + NADH in the cytosol. Phosphoglycerate dehydrogenase (EC 1.1.1.95), encoded by WP_018589515.1 or WP_018590341.1 or WP_018592780.1.
- 3-Phosphohydroxypyruvate + L-Glutamate -> 2-Oxoglutarate + O-Phospho-L-serine in the cytosol. Phosphoserine transaminase (EC 2.6.1.52), encoded by WP_018592779.1.
- H2O + O-Phospho-L-serine -> Phosphate + L-Serine in the cytosol. Phosphoserine phosphatase (L-serine) (EC 3.1.3.3), encoded by WP_018590058.1 or WP_018592389.1.
- L-Serine -> Ammonium + Pyruvate in the cytosol. L-serine deaminase (EC 4.3.1.19), encoded by WP_018591782.1 or WP_018592177.1.
- NAD+ + L-Threonine -> L-2-Amino-3-oxobutanoate + H+ + NADH in the cytosol. L-threonine dehydrogenase (EC 1.1.1.103), no gene assigned.

Subsystem: Glycine and Serine Metabolism